SRR9205593.asm1 (Gibbons-Lab/2021_microbiome_course_data): Alternate Carbon Metabolism
Organism: an organism or community that the file does not name
134 reactions and 121 genes.
The model file names no subsystems; reactions are grouped by the subsystem or pathway that their identifiers have in BiGG, VMH, KEGG or MetaCyc, so a group may be only a fragment of its pathway.

reaction | equation | compartment | EC | gene rule | PMID
S-Propane-1,2-diol facilitated transport | (S)-Propane-1,2-diol [extracellular space] <-> (S)-Propane-1,2-diol [cytosol] | several | - | k141_76_41 | -
Lacaldehyde reductase (S-propane-1,2-diol forming) | H+ + L-Lactaldehyde + NADH <-> (S)-Propane-1,2-diol + NAD+ | cytosol | 1.1.1.77 | k141_28_29 | -
1,3-propanediol dehydrogenase | 3-Hydroxypropanal + H+ + NADPH <-> 1,3-Propanediol + NADP+ | cytosol | - | k141_32_40 | -
2-dehydro-D-gluconate reductase (NADH) | 2-Dehydro-D-gluconate + H+ + NADH -> D-Gluconate + NAD+ | cytosol | - | k141_101_188 | -
5-keto-D-gluconate 5-reductase | D-Gluconate + NAD+ <-> 5-Dehydro-D-gluconate + H+ + NADH | cytosol | - | k141_67_236 | -
5-dehydro-D-gluconate reductase | 5-Dehydro-D-gluconate + H+ + NADPH -> D-Gluconate + NADP+ | cytosol | 1.1.1.69 | k141_67_236 | -
Gluconokinase | ATP + D-Gluconate -> 6-Phospho-D-gluconate + ADP + H+ | cytosol | 2.7.1.12 | k141_85_62 | -
L-idonate 5-dehydrogenase | 5-Dehydro-D-gluconate + H+ + NADH <-> L-Idonate + NAD+ | cytosol | 1.1.1.264, 1.1.1.366 | - | -
2-dehydro-D-gluconate reductase (NADPH) | 2-Dehydro-D-gluconate + H+ + NADPH -> D-Gluconate + NADP+ | cytosol | 1.1.1.215 | k141_101_188 | -
Alpha-amylase (periplasm) | 1,4-alpha-D-glucan -> Maltohexaose | periplasm | - | k141_44_56 | -
N-acetylmuramate 6-phosphate hydrolase | N-acetylmuramate 6-phosphate + H2O -> N-Acetyl-D-glucosamine 6-phosphate + D-Lactate | cytosol | 4.2.1.126 | k141_44_119 | -
N-acetylglucosamine-6-phosphate deacetylase | N-Acetyl-D-glucosamine 6-phosphate + H2O -> Acetate + D-Glucosamine 6-phosphate | cytosol | 3.5.1.25 | k141_44_174 or k141_97_34 | -
Glucosamine-6-phosphate deaminase | D-Glucosamine 6-phosphate + H2O -> D-Fructose 6-phosphate + Ammonium | cytosol | 3.5.99.6 | k141_59_65 | -
D-fructose 6-phosphate phosphatase | D-Fructose 6-phosphate + H2O -> D-Fructose + Phosphate | cytosol | - | k141_76_22 or k141_90_139 | -
Hexokinase (D-fructose:ATP) | ATP + D-Fructose -> ADP + D-Fructose 6-phosphate + H+ | cytosol | 2.7.1.1, 2.7.1.4 | k141_106_105 or k141_113_213 or k141_14_22 or k141_1_1 or k141_91_53 | -
Mannose-6-phosphate isomerase | D-Mannose 6-phosphate <-> D-Fructose 6-phosphate | cytosol | 5.3.1.8 | k141_3_67 or k141_56_25 or k141_92_112 | -
Xylose isomerase | D-Glucose <-> D-Fructose | cytosol | 5.3.1.5 | k141_94_35 | -
N-acetylmannosamine 6-phosphate epimerase | N-Acetyl-D-mannosamine 6-phosphate <-> N-Acetyl-D-glucosamine 6-phosphate | cytosol | 5.1.3.9 | - | -
N-Acetylneuraminate lyase | N-Acetylneuraminate -> N-Acetyl-D-mannosamine + Pyruvate | cytosol | 4.1.3.3 | k141_21_2 or k141_53_26 | -
N-acetyl-D-mannosamine kinase | N-Acetyl-D-mannosamine + ATP -> N-Acetyl-D-mannosamine 6-phosphate + ADP + H+ | cytosol | 2.7.1.60 | k141_14_22 or k141_87_22 or k141_91_53 | -
2-dehydro-3-deoxy-6-phosphogalactonate aldolase | 2-Dehydro-3-deoxy-D-galactonate 6-phosphate <-> Glyceraldehyde 3-phosphate + Pyruvate | cytosol | 4.1.2.21, 4.1.2.55 | - | -
Tagatose-bisphosphate aldolase | D-Tagatose 1,6-biphosphate <-> Dihydroxyacetone phosphate + Glyceraldehyde 3-phosphate | cytosol | 4.1.2.40 | k141_33_27 | -
Alkaline phosphatase | Dihydroxyacetone phosphate + H2O -> Dihydroxyacetone + Phosphate | cytosol | 3.1.3.1, 3.1.3.2 | k141_3_29 or k141_44_54 | -
Dihydroxyacetone phosphotransferase | Dihydroxyacetone + Phosphoenolpyruvate -> Dihydroxyacetone phosphate + Pyruvate | cytosol | 2.7.1.121 | k141_92_16 | -
L-fuculose 1-phosphate aldolase | L-Fuculose 1-phosphate <-> Dihydroxyacetone phosphate + L-Lactaldehyde | cytosol | 4.1.2.17 | k141_56_17 | -
Glycerol-3-phosphate dehydrogenase (NADP) | Glycerol 3-phosphate + NADP+ <-> Dihydroxyacetone phosphate + H+ + NADPH | cytosol | 1.1.1.94 | k141_47_2 | -
Rhamnulose-1-phosphate aldolase | L-Rhamnulose 1-phosphate <-> Dihydroxyacetone phosphate + L-Lactaldehyde | cytosol | 4.1.2.19 | k141_28_25 or k141_28_28 | -
Methylisocitrate lyase | Methylisocitrate <-> Pyruvate + Succinate | cytosol | 4.1.3.30 | - | -
3-oxoacid CoA-transferase (Succinyl-CoA: 3-methylbutanoate) | 3-Methylbutanoic acid + Succinyl-CoA <-> Isovaleryl-CoA + Succinate | cytosol | - | k141_67_193 | -
3-Methylbutanoyl-CoA:(acceptor) 2,3-oxidoreductase | FAD + Isovaleryl-CoA <-> 3-Methylbut-2-enoyl-CoA + FADH2 | cytosol | 1.3.8.4, 1.3.8.7, 1.3.99.10 | - | -
Propanoyl-CoA: succinate CoA-transferase | Propanoyl-CoA + Succinate -> Propionate (n-C3:0) + Succinyl-CoA | cytosol | 2.8.3.1 | k141_67_193 | -
Acetate-CoA ligase (ADP-forming) | ATP + CoA + Propionate (n-C3:0) -> ADP + Phosphate + Propanoyl-CoA | cytosol | 6.2.1.13 | k141_28_17 | -
2-methylcitrate synthase | H2O + Oxaloacetate + Propanoyl-CoA -> 2-Methylcitrate + CoA + H+ | cytosol | 2.3.3.5 | k141_47_76 | -
2-methylcitrate dehydratase | 2-Methylcitrate -> Cis-2-Methylaconitate + H2O | cytosol | 4.2.1.79 | - | -
2-methylisocitrate dehydratase | Cis-2-Methylaconitate + H2O <-> Methylisocitrate | cytosol | 4.2.1.99 | k141_47_74 | -
Phosphate acetyltransferase | Phosphate + Propanoyl-CoA -> CoA + Propanoyl phosphate | cytosol | 2.3.1.222, 2.3.1.8 | k141_44_75 or k141_68_7 | -
Propionate kinase | ADP + Propanoyl phosphate <-> ATP + Propionate (n-C3:0) | cytosol | 2.7.2.15 | k141_44_74 | -
Methylmalonyl-CoA mutase | Succinyl-CoA -> (S)-Methylmalonyl-CoA | cytosol | - | k141_47_47 | -
Methylmalonyl-CoA decarboxylase | H+ + (S)-Methylmalonyl-CoA -> CO2 + Propanoyl-CoA | cytosol | 4.1.1.41, 4.1.1.9 | k141_33_22 | -
Methylmalonyl-CoA epimerase | (R)-Methylmalonyl-CoA <-> (S)-Methylmalonyl-CoA | cytosol | 5.1.99.1 | k141_33_21 | -
Methylmalonyl-CoA mutase | Succinyl-CoA -> (R)-Methylmalonyl-CoA | cytosol | 5.4.99.2 | k141_47_47 or (k141_47_46 and k141_47_47) | -
Alcohol dehydrogenase (glycerol) | D-Glyceraldehyde + H+ + NADH <-> Glycerol + NAD+ | cytosol | 1.1.1.21, 1.1.1.72 | k141_100_31 or k141_28_29 or k141_44_152 or k141_85_157 | -
Glycerol kinase | ATP + Glycerol -> ADP + Glycerol 3-phosphate + H+ | cytosol | 2.7.1.30 | k141_77_8 or k141_85_62 | -
Glycerol-3-phosphatase | Glycerol 3-phosphate + H2O -> Glycerol + Phosphate | cytosol | 3.1.3.2, 3.1.3.21 | k141_76_22 | -
Alcohol dehydrogenase (butanol) | Butanol + NAD+ <-> Butanal + H+ + NADH | cytosol | 1.1.1.- | k141_28_29 | -
Aldehyde dehydrogenase (butanal, NAD) | Butanal + H2O + NAD+ -> Butyrate (n-C4:0) + 2 H+ + NADH | cytosol | - | - | -
Aldehyde dehydrogenase (propanal, NADP) | H2O + NADP+ + Propanal -> 2 H+ + NADPH + Propionate (n-C3:0) | cytosol | - | k141_32_40 | -
Altronate hydrolase | D-Altronate -> 2-Dehydro-3-deoxy-D-gluconate + H2O | cytosol | 4.2.1.7 | k141_32_91 | -
2-dehydro-3-deoxygluconokinase | 2-Dehydro-3-deoxy-D-gluconate + ATP -> 2-Dehydro-3-deoxy-D-gluconate 6-phosphate + ADP + H+ | cytosol | 2.7.1.178, 2.7.1.45 | k141_32_89 | -
L-fucose isomerase | D Arabinose <-> D-Ribulose | cytosol | 5.3.1.3 | k141_77_6 | -
L-arabinose isomerase | L-Arabinose <-> L-Ribulose | cytosol | 5.3.1.4, 5.3.1.5 | k141_56_16 | -
L-ribulokinase (L-ribulose) | ATP + L-Ribulose -> ADP + H+ + L-Ribulose 5-phosphate | cytosol | 2.7.1.16 | k141_56_15 or k141_94_34 | -
L-ribulose-phosphate 4-epimerase | L-Ribulose 5-phosphate <-> D-Xylulose 5-phosphate | cytosol | 5.1.3.4 | k141_36_142 or k141_56_17 | -
3,5-cyclic-nucleotide phosphodiesterase | Cyclic diguanosine monophosphate + H2O -> 5-Phosphoguanylyl(3->5)guanosine + H+ | cytosol | - | k141_100_134 or k141_72_102 or k141_83_96 or k141_87_32 or k141_88_35 | -
2,4-dihydroxyhept-2-ene-1,7-dioic acid aldolase | 2,4-Dihydroxyhept-2-enedioate -> Pyruvate + Succinic semialdehyde | cytosol | 4.1.2.52 | - | -
2,5-diketo-D-gluconate reductase | 2,5-diketo-D-gluconate + H+ + NADPH -> 2-Dehydro-L-gulonate + NADP+ | cytosol | - | k141_37_41 or k141_72_55 | -
2-Dehydro-L-gulonate reductase to gluconate (NADH) | 2-Dehydro-L-gulonate + H+ + NADH -> D-Gluconate + NAD+ | cytosol | - | k141_101_188 | -
2-Dehydro-L-gulonate reductase to gluconate (NADPH) | 2-Dehydro-L-gulonate + H+ + NADPH -> D-Gluconate + NADP+ | cytosol | - | k141_101_188 | -
2-dehydro-L-gulonate reductase (NADH) | 2-Dehydro-L-gulonate + H+ + NADH -> L-Idonate + NAD+ | cytosol | - | k141_101_188 | -
2-dehydro-L-gulonate reductase (NADPH) | 2-Dehydro-L-gulonate + H+ + NADPH -> L-Idonate + NADP+ | cytosol | - | k141_101_188 | -
2,5-diketo-D-gluconate reductase (NADH) | 2,5-diketo-D-gluconate + H+ + NADH -> 5-Dehydro-D-gluconate + NAD+ | cytosol | - | k141_101_188 | -
2,5-diketo-D-gluconate reductase (NADPH) | 2,5-diketo-D-gluconate + H+ + NADPH -> 5-Dehydro-D-gluconate + NADP+ | cytosol | 1.1.1.215 | k141_101_188 | -
Deoxyribokinase | ATP + Deoxyribose -> 2-Deoxy-D-ribose 5-phosphate + ADP + H+ | cytosol | 2.7.1.15 | k141_113_213 | -
Deoxyribose-phosphate aldolase | 2-Deoxy-D-ribose 5-phosphate -> Acetaldehyde + Glyceraldehyde 3-phosphate | cytosol | 4.1.2.4 | k141_67_269 or k141_85_64 | -
Aldehyde dehydrogenase (acetaldehyde, NADP) | Acetaldehyde + H2O + NADP+ -> Acetate + 2 H+ + NADPH | cytosol | 1.2.1.-, 1.2.1.4, 1.2.1.5 | k141_32_40 or k141_56_74 or k141_72_26 | -
D(-)-tartrate dehydratase | D-tartrate -> H2O + Oxaloacetate | cytosol | 4.2.1.81 | k141_31_131 | -
D-xylonate dehydratase | D-Xylonate <-> 2-dehydro-3-deoxy-D-arabinonate + H2O | cytosol | - | k141_47_66 | -
D-fructose 1-phosphate phosphatase | D-Fructose 1-phosphate + H2O -> D-Fructose + Phosphate | cytosol | - | k141_76_22 or k141_90_139 | -
L-fucose isomerase | L-Fucose <-> L-fuculose | cytosol | 5.3.1.3 | k141_77_6 | -
L-fuculokinase | ATP + L-fuculose -> ADP + L-Fuculose 1-phosphate + H+ | cytosol | 2.7.1.51 | - | -
Beta-fructofuranosidase | H2O + Sucrose 6-phosphate -> D-Fructose + D-Glucose 6-phosphate | cytosol | 3.2.1.26 | k141_106_103 or k141_57_19 | -
Phosphoglucomutase | D-Glucose 1-phosphate <-> D-Glucose 6-phosphate | cytosol | 5.4.2.2, 5.4.2.5, 5.4.2.8 | k141_100_62 or k141_31_3 or k141_36_146 or k141_90_54 or k141_95_7 | -
Alpha,alpha-trehalose-phosphate synthase (UDP-forming) | D-Glucose 6-phosphate + UDPglucose -> H+ + Alpha,alpha'-Trehalose 6-phosphate + UDP | cytosol | 2.4.1.15 | k141_88_42 | -
Trehalose-6-phosphate hydrolase | H2O + Alpha,alpha'-Trehalose 6-phosphate -> D-Glucose 6-phosphate + D-Glucose | cytosol | 3.2.1.122, 3.2.1.93 | k141_100_156 or k141_44_56 | -
Trehalose-phosphatase | H2O + Alpha,alpha'-Trehalose 6-phosphate -> Phosphate + Trehalose | cytosol | 3.1.3.12 | k141_88_42 | -
Maltose trehalose isomerase | Trehalose <-> Maltose | cytosol | 5.4.99.16 | k141_100_156 or k141_44_56 | -
Amylomaltase (maltotriose) | Maltose + Maltotriose -> D-Glucose + Maltotetraose | cytosol | 2.4.1.25 | k141_31_35 | -
Amylomaltase (maltotetraose) | Maltose + Maltotetraose -> D-Glucose + Maltopentaose | cytosol | 2.4.1.25 | k141_31_35 | -
Amylomaltase (maltopentaose) | Maltose + Maltopentaose -> D-Glucose + Maltohexaose | cytosol | 2.4.1.25 | k141_31_35 | -
Amylomaltase (maltohexaose) | Maltose + Maltohexaose -> D-Glucose + Maltoheptaose | cytosol | 2.4.1.25 | k141_31_35 | -
Maltodextrin glucosidase (maltoheptaose) | H2O + Maltoheptaose -> D-Glucose + Maltohexaose | cytosol | 3.2.1.20 | k141_67_72 | -
Maltodextrin glucosidase (maltohexaose) | H2O + Maltohexaose -> D-Glucose + Maltopentaose | cytosol | 3.2.1.20 | k141_67_72 | -
Maltodextrin glucosidase (maltopentaose) | H2O + Maltopentaose -> D-Glucose + Maltotetraose | cytosol | 3.2.1.20, 3.2.1.74 | k141_67_72 | -
Maltodextrin glucosidase (maltotetraose) | H2O + Maltotetraose -> D-Glucose + Maltotriose | cytosol | - | k141_67_72 | -
Maltodextrin glucosidase (maltotriose) | H2O + Maltotriose -> D-Glucose + Maltose | cytosol | 3.2.1.20 | k141_36_148 or k141_67_72 | -
Maltodextrin phosphorylase (maltopentaose) | Maltopentaose + Phosphate <-> D-Glucose 1-phosphate + Maltotetraose | cytosol | 2.4.1.1 | k141_77_28 | -
Maltodextrin phosphorylase (maltohexaose) | Maltohexaose + Phosphate <-> D-Glucose 1-phosphate + Maltopentaose | cytosol | 2.4.1.1 | k141_77_28 | -
Maltodextrin phosphorylase (maltoheptaose) | Maltoheptaose + Phosphate <-> D-Glucose 1-phosphate + Maltohexaose | cytosol | 2.4.1.1 | k141_77_28 | -
Alpha,alpha-trehalase | H2O + Trehalose -> 2 D-Glucose | cytosol | 3.2.1.28 | k141_71_6 | -
Galactarate dehydratase | D-Galactarate -> 5-Dehydro-4-deoxy-D-glucarate + H2O | cytosol | 4.2.1.42 | k141_32_91 or k141_76_26 | -
5-dehydro-4-deoxyglucarate aldolase | 5-Dehydro-4-deoxy-D-glucarate -> 2-Hydroxy-3-oxopropanoate + Pyruvate | cytosol | 4.1.2.20 | - | -
Hydroxypyruvate isomerase | Hydroxypyruvate <-> 2-Hydroxy-3-oxopropanoate | cytosol | 5.3.1.22 | - | -
Galactonate dehydratase | D-Galactonate -> 2-Dehydro-3-deoxy-D-galactonate + H2O | cytosol | 4.2.1.140, 4.2.1.6 | - | -
2-dehydro-3-deoxygalactonokinase | 2-Dehydro-3-deoxy-D-galactonate + ATP -> 2-Dehydro-3-deoxy-D-galactonate 6-phosphate + ADP + H+ | cytosol | 2.7.1.178, 2.7.1.58 | - | -
Aldose-1-epimerase | Beta D-Galactose -> D-Galactose | periplasm | 5.1.3.3 | k141_79_7 | -
A-galactosidase (melibiose) | H2O + Melibiose -> D-Galactose + D-Glucose | cytosol | 3.2.1.22 | k141_67_72 or k141_90_62 | -
Galactokinase | ATP + D-Galactose <-> ADP + Alpha-D-Galactose 1-phosphate + H+ | cytosol | 2.7.1.6 | k141_56_22 | -
Galactitol-1-phosphate dehydrogenase | Galactitol 1-phosphate + NAD+ <-> H+ + NADH + D-Tagatose 6-phosphate | cytosol | 1.1.1.251 | k141_44_152 | -
Phosphofructokinase | ATP + D-Tagatose 6-phosphate -> ADP + H+ + D-Tagatose 1,6-biphosphate | cytosol | 2.7.1.11, 2.7.1.144, 2.7.1.56 | k141_47_83 or k141_90_131 | -
Glucuronate isomerase (D-galacturonate) | D-Galacturonate <-> D-Tagaturonate | cytosol | 5.3.1.12 | k141_45_133 | -
Tagaturonate reductase | D-Altronate + NAD+ <-> H+ + NADH + D-Tagaturonate | cytosol | 1.1.1.58 | k141_45_131 | -
Hydroxypyruvate reductase (NADH) | H+ + Hydroxypyruvate + NADH -> (R)-Glycerate + NAD+ | cytosol | 1.1.1.26, 1.1.1.29, 1.1.1.81 | k141_100_87 or k141_101_188 or k141_36_73 or k141_83_35 or k141_90_126 | -
Hydroxypyruvate reductase (NADPH) | H+ + Hydroxypyruvate + NADPH -> (R)-Glycerate + NADP+ | cytosol | 1.1.1.79, 1.1.1.81 | k141_101_188 or k141_90_126 | -
B-galactosidase | H2O + Lactose -> D-Galactose + D-Glucose | cytosol | 3.2.1.108, 3.2.1.23 | k141_100_122 or k141_1_4 or k141_3_4 or k141_59_50 or k141_70_11 or k141_90_158 | -
B-galactosidase | H2O + Lactose -> D-Galactose + D-Glucose | periplasm | 3.2.1.108, 3.2.1.23 | k141_44_188 or k141_67_56 | -
Lyxose isomerase | L-Lyxose -> L-Xylulose | cytosol | 5.3.1.- | k141_28_26 | -
L-xylulokinase | ATP + L-Xylulose -> ADP + H+ + L-Xylulose 5-phosphate | cytosol | 2.7.1.53 | - | -
L-xylulose 5-phosphate 3-epimerase | L-Xylulose 5-phosphate -> L-Ribulose 5-phosphate | cytosol | 5.-.-.-, 5.1.3.22 | - | -
Malate decarboxylating oxidoreductase (decarboxylating) | D-Malate + NAD+ -> CO2 + NADH + Pyruvate | cytosol | 1.1.1.83 | k141_106_6 | -
Mannonate oxidoreductase | D-Mannonate + NAD+ <-> D-Fructuronate + H+ + NADH | cytosol | 1.1.1.57 | k141_85_81 | -
Glucuronate isomerase (D-glucuronate) | D-Glucuronate <-> D-Fructuronate | cytosol | 5.3.1.12 | k141_45_133 | -
1-O-Methyl-Beta-D-glucuronidase | H2O + 1-O-methyl-Beta-D-glucuronate -> D-Glucuronate + Methanol | cytosol | - | k141_113_176 | -
Alcohol dehydrogenase (methanol) | Methanol + NAD+ <-> Formaldehyde + H+ + NADH | cytosol | 1.1.1.244 | k141_28_29 or k141_68_3 | -
D-mannonate hydrolyase | D-Mannonate -> 2-Dehydro-3-deoxy-D-gluconate + H2O | cytosol | 4.2.1.8 | k141_37_45 or k141_72_27 | -
2-Oxobutanoate formate lyase | 2-Oxobutanoate + CoA -> Formate + Propanoyl-CoA | cytosol | 2.3.1.54 | k141_76_67 or k141_83_99 or (k141_76_66 and k141_76_67) | -
Phosphoglycolate phosphatase | 2-Phosphoglycolate + H2O -> Glycolate + Phosphate | cytosol | 3.1.3.18 | k141_84_3 or k141_95_7 or k141_97_11 | -
Phosphomannomutase | D-Mannose 1-phosphate <-> D-Mannose 6-phosphate | cytosol | 5.4.2.8 | k141_100_62 or k141_36_146 or k141_3_67 | -
Mannose 6-phosphate phosphatase | H2O + D-Mannose 6-phosphate -> D-Mannose + Phosphate | cytosol | - | k141_76_22 or k141_90_139 | -
Hexokinase (D-mannose:ATP) | ATP + D-Mannose -> ADP + H+ + D-Mannose 6-phosphate | cytosol | 2.7.1.1, 2.7.1.7 | k141_1_1 or k141_91_53 | -
Propane-1,2-diol:NADP+ 1-oxidoreductase | H+ + D-Lactaldehyde + NADPH -> (R)-Propane-1,2-diol + NADP+ | cytosol | 1.1.1 | k141_37_41 | -
Phosphopentomutase | Alpha-D-Ribose 1-phosphate <-> Alpha-D-Ribose 5-phosphate | cytosol | 5.4.2.2, 5.4.2.7 | k141_100_62 or k141_36_146 | -
Ribose 5-phosphate phosphatase | H2O + Alpha-D-Ribose 5-phosphate -> Phosphate + D-Ribose | cytosol | - | k141_76_22 or k141_90_139 | -
Ribokinase | ATP + D-Ribose -> ADP + H+ + Alpha-D-Ribose 5-phosphate | cytosol | 2.7.1.15 | k141_113_213 | -
L-rhamnose isomerase | L-Rhamnose <-> L-Rhamnulose | cytosol | 5.3.1.14 | k141_28_26 | -
Rhamnulokinase | ATP + L-Rhamnulose -> ADP + H+ + L-Rhamnulose 1-phosphate | cytosol | 2.7.1.5 | k141_28_25 | -
Sucrose hydrolyzing enzyme | H2O + Sucrose -> D-Fructose + D-Glucose | cytosol | 2.4.1.10, 2.4.1.4, 2.4.1.9, 3.2.1.10, 3.2.1.20, 3.2.1.26, 3.2.1.48 | k141_106_103 or k141_57_19 | -
UDPglucose 4-epimerase | UDPglucose <-> UDPgalactose | cytosol | 5.1.3.2 | k141_83_95 or k141_92_41 or k141_92_59 or k141_92_78 | -
UDP-D-glucuronate pyrophosphohydrolase (periplasm) | H2O + UDP-D-glucuronate -> D-Glucuronate 1-phosphate + 2 H+ + UMP | periplasm | - | k141_87_26 | -
Glucuronate 1-phosphate phosphatase (periplasm) | D-Glucuronate 1-phosphate + H2O -> D-Glucuronate + Phosphate | periplasm | - | - | -
Acyl-CoA dehydrogenase (pentanoyl-CoA) | FAD + Pentanoyl-CoA <-> FADH2 + Pent-2-enoyl-CoA | cytosol | - | k141_106_50 | -
Xylose isomerase | D-Xylose <-> D-Xylulose | cytosol | 5.3.1.5 | k141_94_35 | -
Xylulokinase | ATP + D-Xylulose -> ADP + H+ + D-Xylulose 5-phosphate | cytosol | 2.7.1.17 | k141_56_15 or k141_85_62 or k141_94_34 | -
Phenylacetate-CoA ligase | ATP + CoA + Phenylacetic acid -> AMP + Phenylacetyl-CoA + Diphosphate | cytosol | 6.2.1.30 | k141_92_99 | -
Phenylacetyl-CoA thioesterase | H2O + Phenylacetyl-CoA -> CoA + H+ + Phenylacetic acid | cytosol | - | - | -